Arginine and proline metabolism in Gemmatimonas aurantiaca (strain T-27 / DSM 14586 / JCM 11422 / NBRC 100505)
Subsystem of Path2Models BMID000000140694, a genome-scale metabolic model of Gemmatimonas aurantiaca (strain T-27 / DSM 14586 / JCM 11422 / NBRC 100505). It holds 51 reactions and 80 genes.
The model assigns no subsystems; reactions are grouped by the KEGG pathway of their KEGG reaction, so a group may be only a fragment of its pathway. Arrows are two-way because the pipeline did not curate directions.

1. 2-(Nomega-L-arginino)succinate arginine-lyase (fumarate-forming) (MNXR782_i), EC 4.3.2.1
   L-argininium(1+) + fumarate(2-) <-> (N(omega)-L-arginino)succinate(1-)  (intracellular)
   Genes: GAU_0155 or MetaCyc_GI3W_156_MONOMER

2. L-Citrulline:L-aspartate ligase (AMP-forming) (MNXR783_i), EC 6.3.4.5
   H(+) + diphosphate(3-) + AMP + (N(omega)-L-arginino)succinate(1-) <-> L-citrulline zwitterion + ATP + L-aspartate(1-)  (intracellular)
   Genes: GAU_0110 or MetaCyc_GI3W_111_MONOMER

3. N-acetyl-L-citrulline amidohydrolase (MNXR8886_i), EC 3.5.1.16, 3.5.1.-
   H2O + N-acetyl-L-citrullinate <-> L-citrulline zwitterion + acetate  (intracellular)
   Genes: GAU_0470

4. N2-Acetyl-L-ornithine amidohydrolase (MNXR437_i), EC 3.5.1.14, 3.5.1.16
   H2O + N(2)-acetyl-L-ornithine zwitterion <-> L-ornithinium(1+) + acetate  (intracellular)
   Genes: GAU_0470 or GAU_2552 or MetaCyc_GI3W_868_MONOMER

5. L-Arginine amidinohydrolase (MNXR780_i), EC 3.5.3.1
   H2O + L-argininium(1+) <-> L-ornithinium(1+) + urea  (intracellular)
   Genes: GAU_3904 or MetaCyc_GI3W_3958_MONOMER

6. N2-Acetyl-L-ornithine:L-glutamate N-acetyltransferase (MNXR33559_i), EC 2.3.1.35
   L-ornithinium(1+) + N-acetyl-L-glutamate(2-) <-> N(2)-acetyl-L-ornithine zwitterion + L-glutamate  (intracellular)
   Genes: GAU_2552 or GAU_0470 or MetaCyc_GI3W_2603_MONOMER

7. N2-Acetyl-L-ornithine:2-oxoglutarate aminotransferase (MNXR30610_i), EC 2.6.1.11
   2-oxoglutarate + N(2)-acetyl-L-ornithine zwitterion <-> 2-acetamido-5-oxopentanoate + L-glutamate  (intracellular)
   Genes: GAU_0159 or MetaCyc_GI3W_160_MONOMER

8. N-acetyl-L-glutamate-5-semialdehyde:NADP+ 5-oxidoreductase (phosphrylating) (MNXR571_i), EC 1.2.1.38
   H(+) + N-acetyl-L-gamma-glutamyl phosphate(3-) + NADPH <-> 2-acetamido-5-oxopentanoate + NADP(+) + phosphate  (intracellular)
   Genes: GAU_0157 or MetaCyc_GI3W_158_MONOMER

9. L-Glutamate:NADP+ oxidoreductase (deaminating) (MNXR33333_i), EC 1.4.1.13, 1.4.1.2, 1.4.1.3, 1.4.1.4
   H2O + NADP(+) + L-glutamate <-> H(+) + NH4(+) + 2-oxoglutarate + NADPH  (intracellular)
   Genes: GAU_1594 or GAU_0770 or GAU_3081 or MetaCyc_GI3W_2431_MONOMER or MetaCyc_GI3W_3134_MONOMER or MetaCyc_GI3W_1622_MONOMER

10. L-glutamate:NAD+ oxidoreductase (deaminating) (MNXR32818_i), EC 1.4.1.2, 1.4.1.3, 1.4.1.4
   H2O + NAD(+) + L-glutamate <-> H(+) + NADH(2-) + NH4(+) + 2-oxoglutarate  (intracellular)
   Genes: GAU_1594 or GAU_0770 or GAU_3081

11. L-Ornithine:2-oxo-acid aminotransferase (MNXR32762_i), EC 2.6.1.13
   L-ornithinium(1+) + 2-oxoglutarate <-> L-glutamic 5-semialdehyde zwitterion + L-glutamate  (intracellular)
   Genes: GAU_3903 or MetaCyc_GI3W_3957_MONOMER

12. L-Glutamate 5-semialdehyde:NAD+ oxidoreductase (MNXR32297_i), EC 1.5.1.12
   H2O + L-glutamic 5-semialdehyde zwitterion + NAD(+) <-> 2 H(+) + NADH(2-) + L-glutamate  (intracellular)
   Genes: GAU_3073

13. L-Glutamate:ammonia ligase (ADP-forming) (MNXR32767_i), EC 6.3.1.2
   H(+) + L-glutamine zwitterion + ADP + phosphate <-> NH4(+) + ATP + L-glutamate  (intracellular)
   Genes: GAU_0202 or GAU_0244 or MetaCyc_GI3W_203_MONOMER or MetaCyc_GI3W_245_MONOMER

14. (S)-1-pyrroline-5-carboxylate:NAD+ oxidoreductase (MNXR32068_i), EC 1.5.1.-, 1.5.1.12
   2 H2O + (S)-1-pyrroline-5-carboxylate + NAD(+) <-> H(+) + NADH(2-) + L-glutamate  (intracellular)
   Genes: GAU_3073

15. (S)-1-pyrroline-5-carboxylate:NADP+ oxidoreductase (MNXR32829_i), EC 1.5.1.12
   2 H2O + (S)-1-pyrroline-5-carboxylate + NADP(+) <-> H(+) + NADPH + L-glutamate  (intracellular)
   Genes: GAU_3073 or MetaCyc_GI3W_3126_MONOMER

16. acetyl-CoA:L-glutamate N-acetyltransferase (MNXR30582_i), EC 2.1.4.1, 2.3.1.1
   H(+) + CoA + N-acetyl-L-glutamate(2-) <-> acetyl-CoA(4-) + L-glutamate  (intracellular)
   Genes: GAU_2552 or GAU_3773 or MetaCyc_GI3W_2603_MONOMER

17. acetyl-CoA:putrescine N-acetyltransferase (MNXR4515_i), EC 2.3.1.57
   H(+) + N-acetylputrescinium + CoA <-> putrescine + acetyl-CoA(4-)  (intracellular)

18. S-adenosylmethioninamine:putrescine 3-aminopropyltransferase (MNXR4892_i), EC 2.5.1.16
   H(+) + spermidine(3+) + 5'-S-methyl-5'-thioadenosine <-> putrescine + S-adenosylmethioninaminium  (intracellular)
   Genes: GAU_3057 or MetaCyc_GI3W_3110_MONOMER

19. S-adenosyl-L-methionine carboxy-lyase [(5-deoxy-5-adenosyl)(3-aminopropyl)methylsulfonium-forming] (MNXR484_i), EC 4.1.1.50
   H(+) + S-adenosyl-L-methionine <-> CO(2) + S-adenosylmethioninaminium  (intracellular)
   Genes: GAU_3062 or MetaCyc_GI3W_3115_MONOMER

20. S-adenosylmethioninamine:spermidine 3-aminopropyltransferase (MNXR4895_i), EC 2.5.1.16, 2.5.1.22
   H(+) + 5'-S-methyl-5'-thioadenosine + spermine(4+) <-> spermidine(3+) + S-adenosylmethioninaminium  (intracellular)
   Genes: GAU_3057 or MetaCyc_GI3W_3110_MONOMER

21. L-arginine carboxy-lyase (agmatine-forming) (MNXR778_i), EC 4.1.1.19
   H(+) + L-argininium(1+) <-> CO(2) + agmatinium(2+)  (intracellular)
   Genes: GAU_2051 or MetaCyc_GI3W_2089_MONOMER

22. Agmatine iminohydrolase (MNXR6639_i), EC 3.5.3.12
   H2O + agmatinium(2+) <-> N-carbamoylputrescinium(1+) + NH4(+)  (intracellular)
   Genes: GAU_2628 or MetaCyc_GI3W_2679_MONOMER

23. N-Carbamoylputrescine amidohydrolase (MNXR6619_i), EC 3.5.1.53
   2 H(+) + N-carbamoylputrescinium(1+) + H2O <-> putrescine + CO(2) + NH4(+)  (intracellular)
   Genes: GAU_2627 or MetaCyc_GI3W_2678_MONOMER

24. ATP:carbamate phosphotransferase (MNXR1064_i), EC 2.7.2.2
   2 H(+) + carbamoyl phosphate(2-) + ADP <-> CO(2) + NH4(+) + ATP  (intracellular)

25. 4-Guanidinobutanamide amidohydrolase (MNXR55041_i), EC 3.5.1.4
   H2O + 4-guanidiniumylbutanamide(1+) <-> 4-guanidinobutanoic acid zwitterion + NH4(+)  (intracellular)
   Genes: GAU_0235 or GAU_1039 or MetaCyc_GI3W_92_MONOMER or MetaCyc_GI3W_104_MONOMER or MetaCyc_GI3W_236_MONOMER or MetaCyc_GI3W_1051_MONOMER or MetaCyc_GI3W_1366_MONOMER or MetaCyc_GI3W_1866_MONOMER or MetaCyc_GI3W_2605_MONOMER

26. L-ornithine ammonia-lyase (cyclizing; L-proline-forming) (MNXR3985_i), EC 4.3.1.12
   L-ornithinium(1+) <-> L-proline + NH4(+)  (intracellular)
   Genes: GAU_3810

27. L-Glutamine amidohydrolase (MNXR32746_i), EC 1.4.1.13, 1.4.7.1, 3.5.1.2, 3.5.1.38, 4.3.3.6, 6.3.5.4, 6.3.5.5
   H2O + L-glutamine zwitterion <-> NH4(+) + L-glutamate  (intracellular)
   Genes: GAU_0202 or GAU_0244 or MetaCyc_GI3W_559_MONOMER or MetaCyc_GI3W_1704_MONOMER or MetaCyc_GI3W_2004_MONOMER or MetaCyc_GI3W_2431_MONOMER or MetaCyc_GI3W_3134_MONOMER

28. L-erythro-4-hydroxyglutamate:2-oxoglutarate aminotransferase (MNXR59766_i), EC 2.6.1.1, 2.6.1.23
   2-oxoglutarate + 4-hydroxy-L-glutamate(1-) <-> L-glutamate + D-4-hydroxy-2-oxoglutarate  (intracellular)
   Genes: GAU_0770 or GAU_2719

29. D-Aspartate:2-oxoglutarate aminotransferase (MNXR59767_i), EC 2.6.1.21
   4-hydroxy-L-glutamate(1-) + oxaloacetate <-> D-4-hydroxy-2-oxoglutarate + D-aspartate(1-)  (intracellular)
   Genes: GAU_2719 or GAU_0770

30. ATP:L-glutamate 5-phosphotransferase (MNXR32778_i), EC 2.7.2.11
   ATP + L-glutamate <-> L-gamma-glutamyl phosphate(2-) + ADP  (intracellular)
   Genes: GAU_3257 or MetaCyc_GI3W_3310_MONOMER

31. L-glutamate-5-semialdehyde:NADP+ 5-oxidoreductase (phosphorylating) (MNXR2454_i), EC 1.2.1.41
   H(+) + L-gamma-glutamyl phosphate(2-) + NADPH <-> L-glutamic 5-semialdehyde zwitterion + NADP(+) + phosphate  (intracellular)
   Genes: GAU_3258 or MetaCyc_GI3W_3311_MONOMER

32. R03314 (MNXR2453_i)
   H(+) + H2O + (S)-1-pyrroline-5-carboxylate <-> L-glutamic 5-semialdehyde zwitterion  (intracellular)

33. L-Proline:NADP+ 5-oxidoreductase (MNXR55820_i), EC 1.5.1.2
   2 H(+) + (S)-1-pyrroline-5-carboxylate + NADPH <-> L-proline + NADP(+)  (intracellular)
   Genes: GAU_3259 or GAU_2853 or MetaCyc_GI3W_3312_MONOMER

34. trans-4-Hydroxy-L-proline:NADP+ 5-oxidoreductase (MNXR3012_i), EC 1.5.1.12, 1.5.1.2
   H(+) + H(+) + NADPH + 1-pyrroline-3-hydroxy-5-carboxylate <-> NADP(+) + trans-4-hydroxy-L-proline zwitterion  (intracellular)
   Genes: GAU_3259

35. trans-4-Hydroxy-L-proline:NAD+ 5-oxidoreductase (MNXR3011_i), EC 1.5.1.12, 1.5.1.2
   H(+) + H(+) + NADH(2-) + 1-pyrroline-3-hydroxy-5-carboxylate <-> NAD(+) + trans-4-hydroxy-L-proline zwitterion  (intracellular)
   Genes: GAU_3259

36. trans-4-Hydroxy-L-proline:(acceptor) oxidoreductase (MNXR59472_i), EC 1.5.-.-, 1.5.1.12, 1.5.99.8
   H(+) + FADH2 + 1-pyrroline-3-hydroxy-5-carboxylate <-> trans-4-hydroxy-L-proline zwitterion + FAD  (intracellular)
   Genes: GAU_3259

37. L-Proline:NAD+ 5-oxidoreductase (MNXR4062_i), EC 1.5.1.2, 1.5.99.8
   H(+) + H(+) + NADH(2-) + (S)-1-pyrroline-5-carboxylate <-> L-proline + NAD(+)  (intracellular)
   Genes: GAU_3259 or GAU_2853

38. L-1-Pyrroline-3-hydroxy-5-carboxylate:NAD+ oxidoreductase (MNXR26532_i), EC 1.5.1.-, 1.5.1.12
   2 H2O + NAD(+) + 1-pyrroline-3-hydroxy-5-carboxylate <-> H(+) + NADH(2-) + 4-hydroxy-L-glutamate(1-)  (intracellular)
   Genes: GAU_3073 or MetaCyc_GI3W_3126_MONOMER

39. L-1-Pyrroline-3-hydroxy-5-carboxylate:NADP+ oxidoreductase (MNXR26535_i), EC 1.5.1.12
   2 H2O + NADP(+) + 1-pyrroline-3-hydroxy-5-carboxylate <-> H(+) + 4-hydroxy-L-glutamate(1-) + NADPH  (intracellular)
   Genes: GAU_3073

40. L-erythro-4-Hydroxyglutamate:NAD+ oxidoreductase (MNXR54919_i), EC 1.5.1.12, 1.5.99.8
   H2O + L-4-hydroxyglutamate semialdehyde + NAD(+) <-> 2 H(+) + NADH(2-) + 4-hydroxy-L-glutamate(1-)  (intracellular)
   Genes: GAU_3073 or GAU_2853

41. 4-aminobutanal:NAD+ 1-oxidoreductase (MNXR337_i), EC 1.2.1.-, 1.2.1.19, 1.2.1.3
   H2O + 4-ammoniobutanal + NAD(+) <-> 2 H(+) + NADH(2-) + 4-aminobutanoate  (intracellular)
   Genes: GAU_1168 or GAU_2061 or GAU_3007 or GAU_3382

42. 4-Aminobutyraldehyde:NAD+ oxidoreductase (MNXR14923_i), EC 1.2.1.3
   H2O + 4-ammoniobutanal + NADP(+) <-> 2 H(+) + 4-aminobutanoate + NADPH  (intracellular)
   Genes: GAU_1168 or GAU_2061 or GAU_3007 or GAU_3382

43. N4-Acetylaminobutanal:NAD+ oxidoreductase (MNXR3689_i), EC 1.2.1.3
   2 H(+) + NADH(2-) + 4-acetamidobutanoate <-> 4-acetamidobutanal + H2O + NAD(+)  (intracellular)
   Genes: GAU_1168 or GAU_2061 or GAU_3007 or GAU_3382 or MetaCyc_GI3W_1074_MONOMER or MetaCyc_GI3W_1181_MONOMER or MetaCyc_GI3W_2099_MONOMER or MetaCyc_GI3W_3435_MONOMER or MetaCyc_GI3W_3060_MONOMER

44. N-succinyl-L-glutamate 5-semialdehyde:NAD+ oxidoreductase (MNXR4831_i), EC 1.2.1.71
   2 H(+) + NADH(2-) + N-(3-carboxylatopropanoyl)-L-glutamate(3-) <-> N-succinyl-L-glutamic 5-semialdehyde(2-) + H2O + NAD(+)  (intracellular)
   Genes: MetaCyc_GI3W_1074_MONOMER or MetaCyc_GI3W_1181_MONOMER or MetaCyc_GI3W_2099_MONOMER or MetaCyc_GI3W_3435_MONOMER

45. L-proline:(acceptor) oxidoreductase (MNXR56693_i), EC 1.5.99.8
   H(+) + AH2 + (S)-1-pyrroline-5-carboxylate <-> L-proline + an oxidized electron acceptor  (intracellular)
   Genes: GAU_2853 or GAU_3259 or MetaCyc_GI3W_2906_MONOMER

46. R00135 (MNXR59113_i), EC 3.4.11.5
   H2O + a peptide <-> L-proline + a peptide  (intracellular)
   Genes: GAU_0538 or GAU_2963

47. Carbamoyl-phosphate:L-ornithine carbamoyltransferase (MNXR3940_i), EC 2.1.3.3
   H(+) + L-citrulline zwitterion + phosphate <-> L-ornithinium(1+) + carbamoyl phosphate(2-)  (intracellular)
   Genes: MetaCyc_GI3W_2552_MONOMER

48. Creatine amidinohydrolase (MNXR7024_i), EC 3.5.3.3
   H2O + creatine zwitterion <-> urea + sarcosine  (intracellular)

49. ATP:N-acetyl-L-glutamate 5-phosphotransferase (MNXR382_i), EC 2.7.2.8
   ATP + N-acetyl-L-glutamate(2-) <-> N-acetyl-L-gamma-glutamyl phosphate(3-) + ADP  (intracellular)
   Genes: GAU_0158 or MetaCyc_GI3W_159_MONOMER

50. N-Methylimidazolidine-2,4-dione amidohydrolase (ATP-hydrolysing) (MNXR6117_i), EC 3.5.2.14
   2 H(+) + N-carbamoylsarcosinate + ADP + phosphate <-> N-methylhydantoin + 2 H2O + ATP  (intracellular)
   Genes: GAU_1179 or GAU_1181

51. Creatinine amidohydrolase (MNXR6028_i), EC 3.5.2.10
   creatinine + H2O <-> creatine zwitterion  (intracellular)
   Genes: GAU_2792 or MetaCyc_GI3W_1304_MONOMER or MetaCyc_GI3W_2845_MONOMER